P3_C11 (Mvgnu/glyclact): Aromatic Compounds Degradation, Phenylacetyl CoA Catabolom
Organism: an organism or community that the file does not name
3 reactions and 2 genes.
The model file names no subsystems; reactions are grouped by the subsystem or pathway that their identifiers have in BiGG, VMH, KEGG or MetaCyc, so a group may be only a fragment of its pathway.

reaction | equation | compartment | EC | gene rule | PMID
GLYCOLDHpp: Glycol dehydrogenase  forward rxn  ethanol   acetaldehyde | Glycol + Pyrroloquinoline-quinone + H+ -> Glycolaldehyde + Reduced pyrroloquinoline-quinone | periplasm | - | FEBAMMCA_01550 | -
PEAOpp: PhenylethylalcoholPQQ oxidoreductase | Phenylethyl alcohol + Pyrroloquinoline-quinone + H+ -> Phenylacetaldehyde + Reduced pyrroloquinoline-quinone | periplasm | - | FEBAMMCA_01550 | -
PPYRDC: Phenylpyruvate decarboxylase | H+ + Phenylpyruvate -> CO2 + Phenylacetaldehyde | cytosol | 4.1.1.-, 4.1.1.43 | FEBAMMCA_02990 | -